Metabolic pathways - Halomonas sp. FeN2 (part 3 of 9)
KEGG pathway hafn01100
Organism: Halomonas sp. FeN2 (Prokaryotes > Bacteria > other Gammaproteobacteria > Halomonas)
The steps and any description are KEGG's general ones. This genome's genes are matched to them by orthology.
Only part of this genome's gene assignments is listed here.

UDP-MurNAc biosynthesis, Fru-6P => UDP-MurNAc (module M00995, complete in this genome):
5) UDP-N-acetyl-alpha-D-glucosamine <=> UDP-N-acetyl-3-(1-carboxyvinyl)-D-glucosamine. Phosphoenolpyruvate + UDP-N-acetyl-alpha-D-glucosamine <=> UDP-N-acetyl-3-(1-carboxyvinyl)-D-glucosamine + Orthophosphate (R00660, EC 2.5.1.7). Catalysed by UDP-N-acetylglucosamine 1-carboxyvinyltransferase: murA (KF947_19960).
6) UDP-N-acetyl-3-(1-carboxyvinyl)-D-glucosamine <=> UDP-N-acetylmuramate. UDP-N-acetylmuramate + NAD+ <=> UDP-N-acetyl-3-(1-carboxyvinyl)-D-glucosamine + NADH + H+ (R03191, EC 1.3.1.98). Catalysed by UDP-N-acetylmuramate dehydrogenase: murB (KF947_20215). Alternatively: UDP-N-acetylmuramate + NADP+ <=> UDP-N-acetyl-3-(1-carboxyvinyl)-D-glucosamine + NADPH + H+ (R03192, EC 1.3.1.98). Catalysed by UDP-N-acetylmuramate dehydrogenase: murB.

Tryptophan biosynthesis, chorismate => tryptophan (module M00023, complete in this genome):
1) Chorismate <=> Anthranilate. Chorismate + Ammonia <=> Anthranilate + Pyruvate + H2O (R00985, EC 4.1.3.27). Catalysed by anthranilate synthase component I: KF947_20545; anthranilate synthase component II: KF947_03365, KF947_20540. Alternatively: Chorismate + L-Glutamine <=> Anthranilate + Pyruvate + L-Glutamate (R00986, EC 4.1.3.27). Catalysed by anthranilate synthase component I: KF947_20545; anthranilate synthase component II: KF947_03365, KF947_20540.
2) Anthranilate <=> N-(5-Phospho-D-ribosyl)anthranilate. N-(5-Phospho-D-ribosyl)anthranilate + Diphosphate <=> Anthranilate + 5-Phospho-alpha-D-ribose 1-diphosphate (R01073, EC 2.4.2.18). Catalysed by anthranilate phosphoribosyltransferase: trpD (KF947_03360).
3) N-(5-Phospho-D-ribosyl)anthranilate <=> 1-(2-Carboxyphenylamino)-1-deoxy-D-ribulose 5-phosphate (R03509, EC 5.3.1.24). Catalysed by phosphoribosylanthranilate isomerase: KF947_21610.
4) 1-(2-Carboxyphenylamino)-1-deoxy-D-ribulose 5-phosphate <=> Indoleglycerol phosphate. 1-(2-Carboxyphenylamino)-1-deoxy-D-ribulose 5-phosphate <=> Indoleglycerol phosphate + CO2 + H2O (R03508, EC 4.1.1.48). Catalysed by indole-3-glycerol phosphate synthase: trpC (KF947_03355).
5) Indoleglycerol phosphate <=> L-Tryptophan. L-Serine + Indoleglycerol phosphate <=> L-Tryptophan + D-Glyceraldehyde 3-phosphate + H2O (R02722, EC 4.2.1.20). Catalysed by tryptophan synthase alpha chain: trpA (KF947_04200), trpA (KF947_21620); tryptophan synthase beta chain: trpB (KF947_04205), trpB (KF947_21615).

Ornithine biosynthesis, glutamate => ornithine (module M00028, complete in this genome):
1) L-Glutamate <=> N-Acetyl-L-glutamate. Acetyl-CoA + L-Glutamate <=> CoA + N-Acetyl-L-glutamate (R00259, EC 2.3.1.1). Catalysed by glutamate N-acetyltransferase / amino-acid N-acetyltransferase: argJ (KF947_20150); amino-acid N-acetyltransferase: argA (KF947_15485); N-acetylglutamate synthase: KF947_04145.
2) N-Acetyl-L-glutamate <=> N-Acetyl-L-glutamate 5-phosphate. ATP + N-Acetyl-L-glutamate <=> ADP + N-Acetyl-L-glutamate 5-phosphate (R02649, EC 2.7.2.8). Catalysed by acetylglutamate kinase: argB (KF947_14190).
3) N-Acetyl-L-glutamate 5-phosphate <=> N-Acetyl-L-glutamate 5-semialdehyde. N-Acetyl-L-glutamate 5-semialdehyde + Orthophosphate + NADP+ <=> N-Acetyl-L-glutamate 5-phosphate + NADPH + H+ (R03443, EC 1.2.1.38). Catalysed by N-acetyl-gamma-glutamyl-phosphate reductase: KF947_11485.
4) N-Acetyl-L-glutamate 5-semialdehyde <=> N-Acetylornithine. N-Acetylornithine + 2-Oxoglutarate <=> N-Acetyl-L-glutamate 5-semialdehyde + L-Glutamate (R02283, EC 2.6.1.11). Catalysed by acetylornithine/N-succinyldiaminopimelate aminotransferase: KF947_04725.
5) N-Acetylornithine <=> L-Ornithine. N-Acetylornithine + H2O <=> Acetate + L-Ornithine (R00669, EC 3.5.1.16). Catalysed by acetylornithine deacetylase: argE (KF947_12850). Alternatively: N-Acetylornithine + L-Glutamate <=> L-Ornithine + N-Acetyl-L-glutamate (R02282, EC 2.3.1.35). Catalysed by glutamate N-acetyltransferase / amino-acid N-acetyltransferase: argJ.

Pyrimidine degradation, uracil => beta-alanine, thymine => 3-aminoisobutanoate (module M00046, complete in this genome):
1) Uracil <=> 5,6-Dihydrouracil. 5,6-Dihydrouracil + NAD+ <=> Uracil + NADH + H+ (R00977, EC 1.3.1.1). Catalysed by dihydropyrimidine dehydrogenase (NAD+) subunit PreT: KF947_07950; dihydropyrimidine dehydrogenase (NAD+) subunit PreA: preA (KF947_07955).
2) 5,6-Dihydrouracil <=> 3-Ureidopropionate. 5,6-Dihydrouracil + H2O <=> 3-Ureidopropionate (R02269, EC 3.5.2.2). Catalysed by dihydropyrimidinase: hydA (KF947_07945).
3) 3-Ureidopropionate <=> beta-Alanine. 3-Ureidopropionate + H2O <=> beta-Alanine + CO2 + Ammonia (R00905, EC 3.5.1.6). Catalysed by beta-ureidopropionase: KF947_07940; beta-ureidopropionase / N-carbamoyl-L-amino-acid hydrolase: KF947_08110.
4) New starting compound: Thymine <=> (R)-5,6-Dihydrothymine. (R)-5,6-Dihydrothymine + NAD+ <=> Thymine + NADH + H+ (R11026, EC 1.3.1.1). Catalysed by dihydropyrimidine dehydrogenase (NAD+) subunit PreT: KF947_07950; dihydropyrimidine dehydrogenase (NAD+) subunit PreA: preA.
5) (R)-5,6-Dihydrothymine <=> (R)-3-Ureidoisobutyrate. (R)-5,6-Dihydrothymine + H2O <=> (R)-3-Ureidoisobutyrate (R03055, EC 3.5.2.2). Catalysed by dihydropyrimidinase: hydA.
6) (R)-3-Ureidoisobutyrate <=> (R)-3-Amino-2-methylpropanoate. (R)-3-Ureidoisobutyrate + H2O <=> (R)-3-Amino-2-methylpropanoate + CO2 + Ammonia (R04666, EC 3.5.1.6). Catalysed by beta-ureidopropionase: KF947_07940; beta-ureidopropionase / N-carbamoyl-L-amino-acid hydrolase: KF947_08110.

Glyoxylate cycle (module M00012, complete in this genome):
1) Acetyl-CoA + Oxaloacetate <=> Citrate. Reaction R00351 (gltA, prpC), as in step 1 of module M00009.
2) Citrate <=> cis-Aconitate. Reaction R01325 (acnB, acnA), as in step 2 of module M00009.
3) cis-Aconitate <=> Isocitrate. Reaction R01900 (acnB, acnA), as in step 2 of module M00009.
4) Isocitrate <=> Glyoxylate. Isocitrate <=> Succinate + Glyoxylate (R00479, EC 4.1.3.1). Catalysed by isocitrate/methylisocitrate lyase: KF947_18195.
5) Acetyl-CoA + Glyoxylate <=> (S)-Malate. (S)-Malate + CoA <=> Acetyl-CoA + H2O + Glyoxylate (R00472, EC 2.3.3.9). Catalysed by malate synthase: KF947_10230.
6) (S)-Malate <=> Oxaloacetate. Reaction R00342 (KF947_19055), as in step 10 of module M00009.

Threonine biosynthesis, aspartate => homoserine => threonine (module M00018, complete in this genome):
1) L-Aspartate <=> 4-Phospho-L-aspartate. Reaction R00480 (KF947_15320), as in step 1 of module M00016.
2) 4-Phospho-L-aspartate <=> L-Aspartate 4-semialdehyde. Reaction R02291 (asd), as in step 2 of module M00016.
3) L-Aspartate 4-semialdehyde <=> L-Homoserine. L-Homoserine + NAD+ <=> L-Aspartate 4-semialdehyde + NADH + H+ (R01773, EC 1.1.1.3). Catalysed by homoserine dehydrogenase: KF947_14080. Alternatively: L-Homoserine + NADP+ <=> L-Aspartate 4-semialdehyde + NADPH + H+ (R01775, EC 1.1.1.3). Catalysed by homoserine dehydrogenase: KF947_14080.
4) L-Homoserine <=> O-Phospho-L-homoserine. ATP + L-Homoserine <=> ADP + O-Phospho-L-homoserine (R01771, EC 2.7.1.39). Catalysed by homoserine kinase type II: KF947_06845.
5) O-Phospho-L-homoserine <=> L-Threonine. O-Phospho-L-homoserine + H2O <=> L-Threonine + Orthophosphate (R01466, EC 4.2.3.1). Catalysed by threonine synthase: KF947_14085.

Lycopene biosynthesis, geranylgeranyl-PP => lycopene (module M00097, complete in this genome):
1) Geranylgeranyl diphosphate <=> Prephytoene diphosphate. 2 Geranylgeranyl diphosphate <=> Diphosphate + Prephytoene diphosphate (R02065, EC 2.5.1.32). Catalysed by 15-cis-phytoene synthase: KF947_15845.
2) Prephytoene diphosphate <=> 15-cis-Phytoene. Prephytoene diphosphate <=> Diphosphate + 15-cis-Phytoene (R04218, EC 2.5.1.32). Catalysed by 15-cis-phytoene synthase: KF947_15845.
3) 15-cis-Phytoene <=> 15,9'-dicis-Phytofluene. Reaction R09653.
4) 15,9'-dicis-Phytofluene <=> 9,15,9'-tricis-zeta-Carotene. Reaction R09654.
5) 9,15,9'-tricis-zeta-Carotene <=> 9,9'-dicis-zeta-Carotene. Reaction R09655.
6) 9,9'-dicis-zeta-Carotene <=> 7,9,9'-tricis-Neurosporene. Reaction R09656.
7) 7,9,9'-tricis-Neurosporene <=> 7,9,7',9'-tetracis-Lycopene. Reaction R09658.
8) 7,9,7',9'-tetracis-Lycopene <=> Lycopene. Reaction R07512.
9) From the product of step 2: 15-cis-Phytoene <=> all-trans-Phytofluene. 15-cis-Phytoene + Acceptor <=> all-trans-Phytofluene + Reduced acceptor (R09692, EC 1.3.99.28, 1.3.99.29, 1.3.99.31). Catalysed by phytoene desaturase: KF947_15850.
10) all-trans-Phytofluene <=> all-trans-zeta-Carotene. all-trans-Phytofluene + Acceptor <=> all-trans-zeta-Carotene + Reduced acceptor (R04787, EC 1.3.99.28, 1.3.99.29, 1.3.99.31). Catalysed by phytoene desaturase: KF947_15850.
11) all-trans-zeta-Carotene <=> all-trans-Neurosporene. all-trans-zeta-Carotene + Reduced acceptor + Oxygen <=> all-trans-Neurosporene + 2 H2O + Acceptor (R04798, EC 1.3.99.26, 1.3.99.28, 1.3.99.31). Catalysed by phytoene desaturase: KF947_15850.
12) all-trans-Neurosporene <=> Lycopene. all-trans-Neurosporene + Reduced acceptor + Oxygen <=> Lycopene + Acceptor + 2 H2O (R04800, EC 1.3.99.26, 1.3.99.31). Catalysed by phytoene desaturase: KF947_15850.

Nicotinate degradation, nicotinate => fumarate (module M00622, complete in this genome):
1) Nicotinate <=> 6-Hydroxynicotinate. Nicotinate + H2O + 2 Ferricytochrome <=> 6-Hydroxynicotinate + 2 Ferrocytochrome + 2 H+ (R09473, EC 1.17.2.1). Catalysed by nicotinate dehydrogenase subunit A: KF947_08790; nicotinate dehydrogenase subunit B: KF947_08785, KF947_08820.
2) 6-Hydroxynicotinate <=> 2,5-Dihydroxypyridine. 6-Hydroxynicotinate + NADH + Oxygen + H+ <=> 2,5-Dihydroxypyridine + NAD+ + CO2 + H2O (R08764, EC 1.14.13.114). Catalysed by 6-hydroxynicotinate 3-monooxygenase: KF947_08795.
3) 2,5-Dihydroxypyridine <=> N-Formylmaleamic acid. 2,5-Dihydroxypyridine + Oxygen <=> N-Formylmaleamic acid (R09125, EC 1.13.11.9). Catalysed by 2,5-dihydroxypyridine 5,6-dioxygenase: KF947_08770.
4) N-Formylmaleamic acid <=> Maleamate. N-Formylmaleamic acid + H2O <=> Maleamate + Formate (R09126, EC 3.5.1.106). Catalysed by N-formylmaleamate deformylase: KF947_08800.
5) Maleamate <=> Maleic acid. Maleic acid + Ammonia <=> Maleamate + H2O (R03540, EC 3.5.1.107). Catalysed by maleamate amidohydrolase: KF947_08810, KF947_14635.
6) Maleic acid <=> Fumarate (R01087, EC 5.2.1.1). Catalysed by maleate isomerase: KF947_08805.

Pyrimidine deoxyribonucleotide biosynthesis, UDP => dTTP (module M00938, complete in this genome):
1) UDP <=> dUDP. Reaction R02018 (KF947_12255, nrdE, nrdF), as in step 7 of module M00053.
2) dUDP <=> dUTP. Reaction R02331 (ndk), as in step 8 of module M00053.
3) dUTP <=> dUMP. dUTP + H2O <=> dUMP + Diphosphate (R02100, EC 3.6.1.23). Catalysed by dUTP diphosphatase: dut (KF947_14200).
4) dUMP <=> dTMP. dUMP + 5,10-Methylenetetrahydrofolate <=> Dihydrofolate + dTMP (R02101, EC 2.1.1.45). Catalysed by thymidylate synthase: KF947_19095.
5) dTMP <=> dTDP. ATP + dTMP <=> ADP + dTDP (R02094, EC 2.7.4.9). Catalysed by dTMP kinase: KF947_20290.
6) dTDP <=> dTTP. ATP + dTDP <=> ADP + dTTP (R02093, EC 2.7.4.6). Catalysed by nucleoside-diphosphate kinase: ndk.

Adenine ribonucleotide degradation, AMP => Urate (module M00958, complete in this genome):
1) AMP <=> IMP. Reaction R00181.
2) IMP <=> Inosine. IMP + H2O <=> Inosine + Orthophosphate (R01126, EC 3.1.3.5, 3.1.3.-). Catalysed by 5'/3'-nucleotidase: surE (KF947_05500); GMP/IMP 5'-nucleotidase: yrfG (KF947_18895).
3) From the substrate of step 1: AMP <=> Adenosine. AMP + H2O <=> Adenosine + Orthophosphate (R00183, EC 3.1.3.5). Catalysed by 5'/3'-nucleotidase: surE.
4) Adenosine <=> Inosine. Adenosine + H2O <=> Inosine + Ammonia (R01560, EC 3.5.4.4). Catalysed by purine-nucleoside/S-methyl-5'-thioadenosine phosphorylase / adenosine deaminase: pgeF (KF947_07000).
5) Inosine <=> Hypoxanthine. Inosine + Orthophosphate <=> Hypoxanthine + alpha-D-Ribose 1-phosphate (R01863, EC 2.4.2.1). Catalysed by purine-nucleoside phosphorylase: deoD (KF947_17055); purine-nucleoside/S-methyl-5'-thioadenosine phosphorylase / adenosine deaminase: pgeF.
6) Hypoxanthine <=> Xanthine. Hypoxanthine + NAD+ + H2O <=> Xanthine + NADH + H+ (R01768, EC 1.17.1.4). Catalysed by xanthine dehydrogenase YagR molybdenum-binding subunit: KF947_10245; xanthine dehydrogenase YagS FAD-binding subunit: KF947_10250; xanthine dehydrogenase small subunit: xdhA (KF947_00045); xanthine dehydrogenase large subunit: xdhB (KF947_00040); xanthine dehydrogenase YagT iron-sulfur-binding subunit: paoA (KF947_10255).
7) Xanthine <=> Urate. Xanthine + NAD+ + H2O <=> Urate + NADH + H+ (R02103, EC 1.17.1.4). Catalysed by xanthine dehydrogenase YagR molybdenum-binding subunit: KF947_10245; xanthine dehydrogenase YagS FAD-binding subunit: KF947_10250; xanthine dehydrogenase small subunit: xdhA; xanthine dehydrogenase large subunit: xdhB; xanthine dehydrogenase YagT iron-sulfur-binding subunit: paoA.

Guanine ribonucleotide biosynthesis, IMP => GDP,GTP (module M00050, complete in this genome):
1) IMP <=> Xanthosine 5'-phosphate. IMP + NAD+ + H2O <=> Xanthosine 5'-phosphate + NADH + H+ (R01130, EC 1.1.1.205). Catalysed by IMP dehydrogenase: guaB (KF947_15570).
2) Xanthosine 5'-phosphate <=> GMP. ATP + Xanthosine 5'-phosphate + Ammonia <=> AMP + Diphosphate + GMP (R01230, EC 6.3.5.2). Catalysed by GMP synthase (glutamine-hydrolysing): guaA (KF947_15575), KF947_16985. Alternatively: ATP + Xanthosine 5'-phosphate + L-Glutamine + H2O <=> AMP + Diphosphate + GMP + L-Glutamate (R01231, EC 6.3.5.2). Catalysed by GMP synthase (glutamine-hydrolysing): guaA, KF947_16985.
3) GMP <=> GDP. ATP + GMP <=> ADP + GDP (R00332, EC 2.7.4.8). Catalysed by guanylate kinase: gmk (KF947_11210).
4) GDP <=> GTP. ATP + GDP <=> ADP + GTP (R00330, EC 2.7.4.6). Catalysed by nucleoside-diphosphate kinase: ndk.

Pyrimidine ribonucleotide biosynthesis, UMP => UDP/UTP,CDP/CTP (module M00052, complete in this genome):
1) UMP <=> UDP. ATP + UMP <=> ADP + UDP (R00158, EC 2.7.4.22). Catalysed by uridylate kinase: pyrH (KF947_14305).
2) UDP <=> UTP. ATP + UDP <=> ADP + UTP (R00156, EC 2.7.4.6). Catalysed by nucleoside-diphosphate kinase: ndk.
3) UTP <=> CTP. ATP + UTP + Ammonia <=> ADP + Orthophosphate + CTP (R00571, EC 6.3.4.2). Catalysed by CTP synthase: KF947_15275. Alternatively: ATP + UTP + L-Glutamine + H2O <=> ADP + Orthophosphate + CTP + L-Glutamate (R00573, EC 6.3.4.2). Catalysed by CTP synthase: KF947_15275.
4) CTP <=> CDP. ATP + CDP <=> ADP + CTP (R00570, EC 2.7.4.6). Catalysed by nucleoside-diphosphate kinase: ndk.

Ectoine biosynthesis, aspartate => ectoine (module M00033, complete in this genome):
1) L-Aspartate <=> 4-Phospho-L-aspartate. Reaction R00480 (KF947_15320), as in step 1 of module M00016.
2) 4-Phospho-L-aspartate <=> L-Aspartate 4-semialdehyde. Reaction R02291 (asd), as in step 2 of module M00016.
3) L-Aspartate 4-semialdehyde <=> L-2,4-Diaminobutanoate. L-Glutamate + L-Aspartate 4-semialdehyde <=> 2-Oxoglutarate + L-2,4-Diaminobutanoate (R06977, EC 2.6.1.76). Catalysed by diaminobutyrate-2-oxoglutarate transaminase: ectB (KF947_00810); L-2,4-diaminobutyrate transaminase: KF947_05715.
4) L-2,4-Diaminobutanoate <=> N(gamma)-Acetyldiaminobutyrate. L-2,4-Diaminobutanoate + Acetyl-CoA <=> N(gamma)-Acetyldiaminobutyrate + CoA (R06978, EC 2.3.1.178). Catalysed by L-2,4-diaminobutyric acid acetyltransferase: ectA (KF947_00815).
5) N(gamma)-Acetyldiaminobutyrate <=> Ectoine. N(gamma)-Acetyldiaminobutyrate <=> H2O + Ectoine (R06979, EC 4.2.1.108). Catalysed by L-ectoine synthase: KF947_00805.

ADP-LDmanHep biosynthesis, sedoheptulose-7P => ADP-LDmanHep (module M00064, complete in this genome):
1) Sedoheptulose 7-phosphate <=> D-glycero-beta-D-manno-Heptose 7-phosphate (R05645, EC 5.3.1.28). Catalysed by D-sedoheptulose 7-phosphate isomerase: KF947_20035.
2) D-glycero-beta-D-manno-Heptose 7-phosphate <=> D-glycero-beta-D-manno-Heptose 1,7-bisphosphate. ATP + D-glycero-beta-D-manno-Heptose 7-phosphate <=> ADP + D-glycero-beta-D-manno-Heptose 1,7-bisphosphate (R05646, EC 2.7.1.167). Catalysed by D-beta-D-heptose 7-phosphate kinase / D-beta-D-heptose 1-phosphate adenosyltransferase: hldE (KF947_11680).
3) D-glycero-beta-D-manno-Heptose 1,7-bisphosphate <=> D-glycero-beta-D-manno-Heptose 1-phosphate. D-glycero-beta-D-manno-Heptose 1,7-bisphosphate + H2O <=> D-glycero-beta-D-manno-Heptose 1-phosphate + Orthophosphate (R05647, EC 3.1.3.82). Catalysed by D-glycero-D-manno-heptose 1,7-bisphosphate phosphatase: gmhB (KF947_11610).
4) D-glycero-beta-D-manno-Heptose 1-phosphate <=> ADP-D-glycero-beta-D-manno-heptose. ATP + D-glycero-beta-D-manno-Heptose 1-phosphate <=> Diphosphate + ADP-D-glycero-beta-D-manno-heptose (R05644, EC 2.7.7.70). Catalysed by D-beta-D-heptose 7-phosphate kinase / D-beta-D-heptose 1-phosphate adenosyltransferase: hldE.
5) ADP-D-glycero-beta-D-manno-heptose <=> ADP-L-glycero-beta-D-manno-heptose (R05176, EC 5.1.3.20). Catalysed by ADP-L-glycero-D-manno-heptose 6-epimerase: rfaD (KF947_11625).

NAD biosynthesis, aspartate => quinolinate => NAD (module M00115, complete in this genome):
1) L-Aspartate <=> Iminoaspartate. L-Aspartate + Oxygen <=> Iminoaspartate + Hydrogen peroxide (R00481, EC 1.4.3.16). Catalysed by L-aspartate oxidase: nadB (KF947_03215).
2) Iminoaspartate <=> Quinolinate. Quinolinate + 2 H2O + Orthophosphate <=> Iminoaspartate + Glycerone phosphate (R04292, EC 2.5.1.72). Catalysed by quinolinate synthase: nadA (KF947_06440).
3) Quinolinate <=> Nicotinate D-ribonucleotide. Nicotinate D-ribonucleotide + Diphosphate + CO2 <=> Quinolinate + 5-Phospho-alpha-D-ribose 1-diphosphate (R03348, EC 2.4.2.19). Catalysed by nicotinate-nucleotide pyrophosphorylase (carboxylating): KF947_06390.
4) Nicotinate D-ribonucleotide <=> Deamino-NAD+. ATP + Nicotinate D-ribonucleotide <=> Diphosphate + Deamino-NAD+ (R03005, EC 2.7.7.1, 2.7.7.18). Catalysed by nicotinate-nucleotide adenylyltransferase: nadD (KF947_01860); bifunctional NMN adenylyltransferase/nudix hydrolase: KF947_00955.
5) Deamino-NAD+ <=> NAD+. ATP + Deamino-NAD+ + L-Glutamine + H2O <=> AMP + Diphosphate + NAD+ + L-Glutamate (R00257, EC 6.3.5.1). Catalysed by NAD+ synthase (glutamine-hydrolysing): KF947_07025.

Pantothenate biosynthesis, valine/L-aspartate => pantothenate (module M00119, complete in this genome):
1) L-Valine <=> 3-Methyl-2-oxobutanoic acid. Reaction R01214 (KF947_14505, KF947_15035), as in step 5 of module M00019.
2) 3-Methyl-2-oxobutanoic acid <=> 2-Dehydropantoate. 5,10-Methylenetetrahydrofolate + 3-Methyl-2-oxobutanoic acid + H2O <=> Tetrahydrofolate + 2-Dehydropantoate (R01226, EC 2.1.2.11). Catalysed by 3-methyl-2-oxobutanoate hydroxymethyltransferase: panB (KF947_13370).
3) 2-Dehydropantoate <=> (R)-Pantoate. (R)-Pantoate + NADP+ <=> 2-Dehydropantoate + NADPH + H+ (R02472, EC 1.1.1.169). Catalysed by 2-dehydropantoate 2-reductase: KF947_20650.
4) New starting compound: L-Aspartate <=> beta-Alanine. L-Aspartate <=> beta-Alanine + CO2 (R00489, EC 4.1.1.11). Catalysed by aspartate 1-decarboxylase: KF947_13360.
5) (R)-Pantoate + beta-Alanine <=> Pantothenate. ATP + (R)-Pantoate + beta-Alanine <=> AMP + Diphosphate + Pantothenate (R02473, EC 6.3.2.1). Catalysed by pantoate--beta-alanine ligase: panC (KF947_13365).

Pentose phosphate pathway, non-oxidative phase, fructose-6P => ribose-5P (module M00007, complete in this genome):
1) D-Fructose 6-phosphate + D-Glyceraldehyde 3-phosphate <=> D-Erythrose 4-phosphate + D-Xylulose 5-phosphate (R01067, EC 2.2.1.1). Catalysed by transketolase: tkt (KF947_11860).
2) D-Erythrose 4-phosphate + D-Fructose 6-phosphate <=> Sedoheptulose 7-phosphate + D-Glyceraldehyde 3-phosphate. Sedoheptulose 7-phosphate + D-Glyceraldehyde 3-phosphate <=> D-Erythrose 4-phosphate + D-Fructose 6-phosphate (R08575, EC 2.2.1.2). Catalysed by transaldolase: tal (KF947_09570), tal (KF947_17625).
3) Sedoheptulose 7-phosphate + D-Glyceraldehyde 3-phosphate <=> D-Ribose 5-phosphate + D-Xylulose 5-phosphate (R01641, EC 2.2.1.1). Catalysed by transketolase: tkt.
4) D-Xylulose 5-phosphate <=> D-Ribulose 5-phosphate. D-Ribulose 5-phosphate <=> D-Xylulose 5-phosphate (R01529, EC 5.1.3.1). Catalysed by ribulose-phosphate 3-epimerase: rpe (KF947_03385).
5) D-Ribulose 5-phosphate <=> D-Ribose 5-phosphate. D-Ribose 5-phosphate <=> D-Ribulose 5-phosphate (R01056, EC 5.3.1.6). Catalysed by ribose 5-phosphate isomerase A: rpiA (KF947_11690).

Coenzyme A biosynthesis, pantothenate => CoA (module M00120, complete in this genome):
1) Pantothenate <=> D-4'-Phosphopantothenate. ATP + Pantothenate <=> ADP + D-4'-Phosphopantothenate (R03018, EC 2.7.1.33). Catalysed by type III pantothenate kinase: KF947_12430.
2) D-4'-Phosphopantothenate <=> (R)-4'-Phosphopantothenoyl-L-cysteine. CTP + D-4'-Phosphopantothenate + L-Cysteine <=> CMP + Diphosphate + (R)-4'-Phosphopantothenoyl-L-cysteine (R04231, EC 6.3.2.5). Catalysed by phosphopantothenoylcysteine decarboxylase / phosphopantothenate---cysteine ligase: coaBC (KF947_14205).
3) (R)-4'-Phosphopantothenoyl-L-cysteine <=> Pantetheine 4'-phosphate. (R)-4'-Phosphopantothenoyl-L-cysteine <=> Pantetheine 4'-phosphate + CO2 (R03269, EC 4.1.1.36). Catalysed by phosphopantothenoylcysteine decarboxylase / phosphopantothenate---cysteine ligase: coaBC.
4) Pantetheine 4'-phosphate <=> Dephospho-CoA. ATP + Pantetheine 4'-phosphate <=> Diphosphate + Dephospho-CoA (R03035, EC 2.7.7.3). Catalysed by pantetheine-phosphate adenylyltransferase: coaD (KF947_06690).
5) Dephospho-CoA <=> CoA. ATP + Dephospho-CoA <=> ADP + CoA (R00130, EC 2.7.1.24). Catalysed by dephospho-CoA kinase: coaE (KF947_01510).

Biotin biosynthesis, pimeloyl-ACP/CoA => biotin (module M00123, complete in this genome):
1) Pimeloyl-[acyl-carrier protein] <=> 8-Amino-7-oxononanoate. Pimeloyl-[acyl-carrier protein] + L-Alanine <=> 8-Amino-7-oxononanoate + Acyl-carrier protein + CO2 (R10124, EC 2.3.1.47). Catalysed by 8-amino-7-oxononanoate synthase: bioF (KF947_14785).
2) New starting compound: Pimeloyl-CoA <=> 8-Amino-7-oxononanoate. Pimeloyl-CoA + L-Alanine <=> 8-Amino-7-oxononanoate + CoA + CO2 (R03210, EC 2.3.1.47). Catalysed by 8-amino-7-oxononanoate synthase: bioF.
3) 8-Amino-7-oxononanoate <=> 7,8-Diaminononanoate. S-Adenosyl-L-methionine + 8-Amino-7-oxononanoate <=> S-Adenosyl-4-methylthio-2-oxobutanoate + 7,8-Diaminononanoate (R03231, EC 2.6.1.62). Catalysed by adenosylmethionine---8-amino-7-oxononanoate aminotransferase: bioA (KF947_14765).
4) 7,8-Diaminononanoate <=> Dethiobiotin. ATP + 7,8-Diaminononanoate + CO2 <=> ADP + Orthophosphate + Dethiobiotin (R03182, EC 6.3.3.3). Catalysed by dethiobiotin synthetase: bioD (KF947_14770).
5) Dethiobiotin <=> Biotin. Dethiobiotin + Sulfur donor + 2 S-Adenosyl-L-methionine + 2 e- + 2 H+ <=> Biotin + 2 L-Methionine + 2 5'-Deoxyadenosine (R01078, EC 2.8.1.6). Catalysed by biotin synthase: bioB (KF947_14790).

Galactonate degradation, De Ley-Doudoroff pathway, galactonate => glycerate-3P (module M00552, complete in this genome):
1) D-Galactonate <=> 2-Dehydro-3-deoxy-D-galactonate. D-Galactonate <=> 2-Dehydro-3-deoxy-D-galactonate + H2O (R03033, EC 4.2.1.6). Catalysed by galactonate dehydratase: dgoD (KF947_02445).
2) 2-Dehydro-3-deoxy-D-galactonate <=> 2-Dehydro-3-deoxy-6-phospho-D-galactonate. ATP + 2-Dehydro-3-deoxy-D-galactonate <=> ADP + 2-Dehydro-3-deoxy-6-phospho-D-galactonate (R03387, EC 2.7.1.58). Catalysed by 2-dehydro-3-deoxygalactonokinase: KF947_02450.
3) 2-Dehydro-3-deoxy-6-phospho-D-galactonate <=> D-Glyceraldehyde 3-phosphate. 2-Dehydro-3-deoxy-6-phospho-D-galactonate <=> Pyruvate + D-Glyceraldehyde 3-phosphate (R01064, EC 4.1.2.21). Catalysed by 2-dehydro-3-deoxyphosphogalactonate aldolase: KF947_02455.
4) D-Glyceraldehyde 3-phosphate <=> 3-Phospho-D-glyceroyl phosphate. Reaction R01061 (KF947_01760, gap), as in step 6 of module M00001.
5) 3-Phospho-D-glyceroyl phosphate <=> 3-Phospho-D-glycerate. Reaction R01512 (KF947_11840), as in step 7 of module M00001.

Molybdenum cofactor biosynthesis, GTP => molybdenum cofactor (module M00880, complete in this genome):
1) GTP <=> (8S)-3',8-Cyclo-7,8-dihydroguanosine 5'-triphosphate. GTP + S-Adenosyl-L-methionine + Reduced acceptor <=> (8S)-3',8-Cyclo-7,8-dihydroguanosine 5'-triphosphate + 5'-Deoxyadenosine + L-Methionine + Acceptor (R09394, EC 4.1.99.22). Catalysed by GTP 3',8-cyclase: moaA (KF947_01200), moaA (KF947_07915).
2) (8S)-3',8-Cyclo-7,8-dihydroguanosine 5'-triphosphate <=> Precursor Z. (8S)-3',8-Cyclo-7,8-dihydroguanosine 5'-triphosphate + H2O <=> Precursor Z + Diphosphate (R11372, EC 4.6.1.17). Catalysed by cyclic pyranopterin monophosphate synthase: moaC (KF947_21820).
3) Precursor Z <=> Molybdopterin. Precursor Z + 2 Thiocarboxy-[sulfur-carrier protein] <=> Molybdopterin + 2 Sulfur-carrier protein (R09395, EC 2.8.1.12). Catalysed by molybdopterin synthase catalytic subunit: moaE (KF947_21825).
4) Molybdopterin <=> Adenylated molybdopterin. ATP + Molybdopterin <=> Diphosphate + Adenylated molybdopterin (R09726, EC 2.7.7.75). Catalysed by molybdopterin adenylyltransferase: moaB (KF947_01215), moaB (KF947_07850).
5) Adenylated molybdopterin <=> Molybdoenzyme molybdenum cofactor. Adenylated molybdopterin + Molybdate <=> Molybdoenzyme molybdenum cofactor + AMP + H2O (R09735, EC 2.10.1.1). Catalysed by molybdopterin molybdotransferase: KF947_01210, KF947_07845, KF947_07910.

Adenine ribonucleotide biosynthesis, IMP => ADP,ATP (module M00049, complete in this genome):
1) IMP <=> N6-(1,2-Dicarboxyethyl)-AMP. GTP + IMP + L-Aspartate <=> GDP + Orthophosphate + N6-(1,2-Dicarboxyethyl)-AMP (R01135, EC 6.3.4.4). Catalysed by adenylosuccinate synthase: KF947_19755.
2) N6-(1,2-Dicarboxyethyl)-AMP <=> AMP. N6-(1,2-Dicarboxyethyl)-AMP <=> Fumarate + AMP (R01083, EC 4.3.2.2). Catalysed by adenylosuccinate lyase: purB.
3) AMP <=> ADP. ATP + AMP <=> 2 ADP (R00127, EC 2.7.4.3). Catalysed by adenylate kinase: adk (KF947_06370).
4) ADP <=> ATP. ATP + NDP <=> ADP + Nucleoside triphosphate (R00331, EC 2.7.4.6). Catalysed by nucleoside-diphosphate kinase: ndk.

Polyamine biosynthesis, arginine => agmatine => putrescine => spermidine (module M00133, complete in this genome):
1) L-Arginine <=> Agmatine. L-Arginine <=> Agmatine + CO2 (R00566, EC 4.1.1.19). Catalysed by arginine decarboxylase: speA (KF947_06850).
2) Agmatine <=> Putrescine. Agmatine + H2O <=> Putrescine + Urea (R01157, EC 3.5.3.11). Catalysed by agmatinase: speB (KF947_08865).
3) New starting compound: S-Adenosyl-L-methionine <=> S-Adenosylmethioninamine. S-Adenosyl-L-methionine + H+ <=> S-Adenosylmethioninamine + CO2 (R00178, EC 4.1.1.50). Catalysed by S-adenosylmethionine decarboxylase: speD (KF947_05465).
4) S-Adenosylmethioninamine + Putrescine <=> Spermidine. S-Adenosylmethioninamine + Putrescine <=> 5'-Methylthioadenosine + Spermidine (R01920, EC 2.5.1.16). Catalysed by spermidine synthase: speE (KF947_09970).

CMP-KDO biosynthesis, ribulose-5P => CMP-KDO (module M00063, complete in this genome):
1) D-Ribulose 5-phosphate <=> D-Arabinose 5-phosphate. D-Arabinose 5-phosphate <=> D-Ribulose 5-phosphate (R01530, EC 5.3.1.13). Catalysed by arabinose-5-phosphate isomerase: KF947_19925.
2) D-Arabinose 5-phosphate <=> 3-Deoxy-D-manno-octulosonate 8-phosphate. 3-Deoxy-D-manno-octulosonate 8-phosphate + Orthophosphate <=> Phosphoenolpyruvate + D-Arabinose 5-phosphate + H2O (R03254, EC 2.5.1.55). Catalysed by 2-dehydro-3-deoxyphosphooctonate aldolase (KDO 8-P synthase): kdsA (KF947_15280).
3) 3-Deoxy-D-manno-octulosonate 8-phosphate <=> 3-Deoxy-D-manno-octulosonate. 3-Deoxy-D-manno-octulosonate 8-phosphate + H2O <=> 3-Deoxy-D-manno-octulosonate + Orthophosphate (R03350, EC 3.1.3.45). Catalysed by 3-deoxy-D-manno-octulosonate 8-phosphate phosphatase (KDO 8-P phosphatase): KF947_19920.
4) 3-Deoxy-D-manno-octulosonate <=> CMP-3-deoxy-D-manno-octulosonate. CTP + 3-Deoxy-D-manno-octulosonate <=> Diphosphate + CMP-3-deoxy-D-manno-octulosonate (R03351, EC 2.7.7.38). Catalysed by 3-deoxy-manno-octulosonate cytidylyltransferase (CMP-KDO synthetase): kdsB (KF947_20205).

Histidine degradation, histidine => N-formiminoglutamate => glutamate (module M00045, complete in this genome):
1) L-Histidine <=> Urocanate. L-Histidine <=> Urocanate + Ammonia (R01168, EC 4.3.1.3). Catalysed by histidine ammonia-lyase: hutH (KF947_19255).
2) Urocanate <=> 4-Imidazolone-5-propanoate. 4-Imidazolone-5-propanoate <=> Urocanate + H2O (R02914, EC 4.2.1.49). Catalysed by urocanate hydratase: hutU (KF947_19250).
3) 4-Imidazolone-5-propanoate <=> N-Formimino-L-glutamate. 4-Imidazolone-5-propanoate + H2O <=> N-Formimino-L-glutamate (R02288, EC 3.5.2.7). Catalysed by imidazolonepropionase: hutI (KF947_19240).
4) N-Formimino-L-glutamate <=> N-Formyl-L-glutamate. Reaction R02286.
5) N-Formyl-L-glutamate <=> L-Glutamate. Reaction R00525.
- Alternative to steps 4-5: N-Formimino-L-glutamate <=> L-Glutamate. N-Formimino-L-glutamate + H2O <=> L-Glutamate + Formamide (R02285, EC 3.5.3.8). Catalysed by formiminoglutamase: KF947_19245.

Entner-Doudoroff pathway, glucose-6P => glyceraldehyde-3P + pyruvate (module M00008, complete in this genome):
1) beta-D-Glucose 6-phosphate <=> D-Glucono-1,5-lactone 6-phosphate. beta-D-Glucose 6-phosphate + NADP+ <=> D-Glucono-1,5-lactone 6-phosphate + NADPH + H+ (R02736, EC 1.1.1.363, 1.1.1.49). Catalysed by glucose-6-phosphate 1-dehydrogenase: zwf (KF947_02480).
2) D-Glucono-1,5-lactone 6-phosphate <=> 6-Phospho-D-gluconate. D-Glucono-1,5-lactone 6-phosphate + H2O <=> 6-Phospho-D-gluconate (R02035, EC 3.1.1.31). Catalysed by 6-phosphogluconolactonase: pgl (KF947_02475); 6-phosphogluconolactonase: KF947_19430.
3) 6-Phospho-D-gluconate <=> 2-Dehydro-3-deoxy-6-phospho-D-gluconate. 6-Phospho-D-gluconate <=> 2-Dehydro-3-deoxy-6-phospho-D-gluconate + H2O (R02036, EC 4.2.1.12). Catalysed by phosphogluconate dehydratase: edd (KF947_02415).
4) 2-Dehydro-3-deoxy-6-phospho-D-gluconate <=> D-Glyceraldehyde 3-phosphate + Pyruvate (R05605, EC 4.1.2.14). Catalysed by 2-dehydro-3-deoxyphosphogluconate aldolase / (4S)-4-hydroxy-2-oxoglutarate aldolase: KF947_02470.

Glycine cleavage system (module M00621, complete in this genome):
1) Glycine + Lipoylprotein <=> [Protein]-S8-aminomethyldihydrolipoyllysine + CO2 (R03425, EC 1.4.4.2). Catalysed by glycine cleavage system P protein (glycine dehydrogenase): gcvP (KF947_01135).
2) [Protein]-S8-aminomethyldihydrolipoyllysine + Tetrahydrofolate <=> Dihydrolipoylprotein + 5,10-Methylenetetrahydrofolate + Ammonia (R04125, EC 2.1.2.10). Catalysed by glycine cleavage system T protein (aminomethyltransferase): gcvT (KF947_01120).
3) Dihydrolipoylprotein <=> Lipoylprotein. Dihydrolipoylprotein + NAD+ <=> Lipoylprotein + NADH + H+ (R03815, EC 1.8.1.4). Catalysed by dihydrolipoyl dehydrogenase: lpdA.
4) From the substrate of step 2: Glycine + Tetrahydrofolate <=> Ammonia + 5,10-Methylenetetrahydrofolate. Glycine + Tetrahydrofolate + NAD+ <=> 5,10-Methylenetetrahydrofolate + Ammonia + CO2 + NADH + H+ (R01221, EC 1.4.1.27). Catalysed by glycine cleavage system P protein (glycine dehydrogenase): gcvP; dihydrolipoyl dehydrogenase: lpdA; glycine cleavage system T protein (aminomethyltransferase): gcvT; glycine cleavage system H protein: gcvH (KF947_01130).

Catechol ortho-cleavage, catechol => 3-oxoadipate (module M00568, complete in this genome):
1) Catechol <=> cis,cis-Muconate. Catechol + Oxygen <=> cis,cis-Muconate (R00817, EC 1.13.11.1). Catalysed by catechol 1,2-dioxygenase: catA (KF947_10580), catA (KF947_10610).
2) cis,cis-Muconate <=> (S)-5-Oxo-2,5-dihydrofuran-2-acetate (R06989, EC 5.5.1.1). Catalysed by muconate cycloisomerase: KF947_10620.
3) (S)-5-Oxo-2,5-dihydrofuran-2-acetate <=> 2-Oxo-2,3-dihydrofuran-5-acetate (R06990, EC 5.3.3.4). Catalysed by muconolactone D-isomerase: catC (KF947_10615).
4) 2-Oxo-2,3-dihydrofuran-5-acetate <=> 3-Oxoadipate. 2-Oxo-2,3-dihydrofuran-5-acetate + H2O <=> 3-Oxoadipate (R02991, EC 3.1.1.24). Catalysed by 3-oxoadipate enol-lactonase / 4-carboxymuconolactone decarboxylase: KF947_10855.

Leucine biosynthesis, 2-oxoisovalerate => 2-oxoisocaproate (module M00432, complete in this genome):
1) 3-Methyl-2-oxobutanoic acid + Acetyl-CoA <=> alpha-Isopropylmalate. alpha-Isopropylmalate + CoA <=> Acetyl-CoA + 3-Methyl-2-oxobutanoic acid + H2O (R01213, EC 2.3.3.13). Catalysed by 2-isopropylmalate synthase: KF947_05560, leuA (KF947_19620).
2) alpha-Isopropylmalate => (2R,3S)-3-Isopropylmalate. alpha-Isopropylmalate <=> 2-Isopropylmaleate + H2O (R03968, EC 4.2.1.33). Catalysed by 3-isopropylmalate/(R)-2-methylmalate dehydratase large subunit: leuC (KF947_14655), leuC (KF947_21580); 3-isopropylmalate/(R)-2-methylmalate dehydratase small subunit: leuD (KF947_14660), leuD (KF947_21585). Then: (2R,3S)-3-Isopropylmalate <=> 2-Isopropylmaleate + H2O (R04001, EC 4.2.1.33). Catalysed by 3-isopropylmalate/(R)-2-methylmalate dehydratase large subunit: leuC; 3-isopropylmalate/(R)-2-methylmalate dehydratase small subunit: leuD.
